Murein Recycling in an organism or community that the file does not name
Subsystem of SRR9206106.asm1 (Gibbons-Lab/2021_microbiome_course_data), a genome-scale metabolic model of an organism or community that the file does not name. It holds 35 reactions and 17 genes.
The model file names no subsystems; reactions are grouped by the subsystem or pathway that their identifiers have in BiGG, VMH, KEGG or MetaCyc, so a group may be only a fragment of its pathway.

reaction | equation | compartment | EC | gene rule | PMID
ALAALAD: D-alanine-D-alanine dipeptidase | D-Alanyl-D-alanine + H2O → 2 D-Alanine | cytosol | 3.4.13.22 | k141_27_144 | -
LALGP: L-alanyl-gamma-L-glutamate peptidase | L-alanine-L-glutamate + H2O → L-Alanine + L-Glutamate | cytosol | 3.4.13.18 | k141_105_100 or k141_39_122 | -
MDDEP3pp: Murein D,D-endopeptidase (murein5px4p) (periplasm) | H2O + Two disacharide linked murein units, pentapeptide crosslinked tetrapeptide (A2pm->D-ala) (middle of chain) → Two linked disacharide pentapeptide and tetrapeptide murein units (uncrosslinked, middle of chain) | periplasm | - | k141_107_58 or k141_39_103 or k141_44_65 | -
MDDEP4pp: Murein D,D-endopeptidase (murein4px4px4p) (periplasm) | H2O + Three disacharide linked murein units (tetrapeptide crosslinked tetrapeptide (A2pm->D-ala) & tetrapeptide corsslinked tetrapeptide (A2pm->D-ala)) (middle of chain) → Three disacharide linked murein units (tetrapeptide crosslinked tetrapeptide (A2pm->D-ala), one uncrosslinked tetrapaptide) (middle of chain) | periplasm | - | k141_107_58 or k141_39_103 or k141_44_65 | -
MLTGY4pp: Murein lytic transglycosylase (murein4px4p4p) (periplasm) | Three disacharide linked murein units (tetrapeptide crosslinked tetrapeptide (A2pm->D-ala), one uncrosslinked tetrapaptide) (middle of chain) → N-Acetyl-D-glucosamine(anhydrous)N-Acetylmuramyl-tetrapeptide + Two disacharide linked murein units, tetrapeptide corsslinked tetrapeptide (A2pm->D-ala) (middle of chain) | periplasm | - | k141_105_145 or k141_39_106 or k141_85_283 | -
AGM4PApp: N-Acetyl-D-glucosamine(anhydrous)N-Acetylmuramyl-tetrapeptide amidase (periplasm) | N-Acetyl-D-glucosamine(anhydrous)N-Acetylmuramyl-tetrapeptide + H2O → L-alanine-D-glutamate-meso-2,6-diaminoheptanedioate-D-alanine + N-Acetyl-D-glucosamine(anhydrous)N-Acetylmuramic acid | periplasm | - | k141_85_36 | -
4PCPpp: Tetrapeptide L,D-carboxypeptidase (periplasm) | L-alanine-D-glutamate-meso-2,6-diaminoheptanedioate-D-alanine + H2O → L-alanine-D-glutamate-meso-2,6-diaminoheptanedioate + D-Alanine | periplasm | - | k141_107_58 | -
3PEPTabcpp: Tripeptide (LalaDgluMdap) transport via ABC system (periplasm) | L-alanine-D-glutamate-meso-2,6-diaminoheptanedioate [periplasm] + ATP [cytosol] + H2O [cytosol] → L-alanine-D-glutamate-meso-2,6-diaminoheptanedioate [cytosol] + ADP [cytosol] + H+ [cytosol] + Phosphate [cytosol] | several | - | k141_97_129 | -
UM3PL: UDP-N-acetylmuramate:L-alanyl-gamma-D-glutamyl-meso-diaminopimelate ligase | L-alanine-D-glutamate-meso-2,6-diaminoheptanedioate + ATP + UDP-N-acetylmuramate → ADP + H+ + Phosphate + UDP-N-acetylmuramoyl-L-alanyl-D-gamma-glutamyl-meso-2,6-diaminopimelate | cytosol | - | k141_28_56 | -
4PEPTabcpp: Tetrapeptide (LalaDgluMdapDala) transport via ABC system (periplasm) | L-alanine-D-glutamate-meso-2,6-diaminoheptanedioate-D-alanine [periplasm] + ATP [cytosol] + H2O [cytosol] → L-alanine-D-glutamate-meso-2,6-diaminoheptanedioate-D-alanine [cytosol] + ADP [cytosol] + H+ [cytosol] + Phosphate [cytosol] | several | - | k141_97_129 | -
4PCP: Tetrapeptide L,D-carboxypeptidase | L-alanine-D-glutamate-meso-2,6-diaminoheptanedioate-D-alanine + H2O → L-alanine-D-glutamate-meso-2,6-diaminoheptanedioate + D-Alanine | cytosol | - | k141_40_8 | -
UM4PL: UDP-N-acetylmuramate:L-alanyl-gamma-D-glutamyl-meso-diaminopimelate-D-alanine ligase | L-alanine-D-glutamate-meso-2,6-diaminoheptanedioate-D-alanine + ATP + UDP-N-acetylmuramate → ADP + H+ + Phosphate + UDP-N-acetylmuramoyl-L-alanyl-D-gamma-glutamyl-meso-2,6-diaminopimelate-D-alanine | cytosol | - | k141_28_56 | -
UM4PCP: UDP-N-acetylmuramoyl-L-alanyl-D-gamma-glutamyl-meso-2,6-diaminopimelate-D-alanine L,D-carboxypeptidase | H2O + UDP-N-acetylmuramoyl-L-alanyl-D-gamma-glutamyl-meso-2,6-diaminopimelate-D-alanine → D-Alanine + UDP-N-acetylmuramoyl-L-alanyl-D-gamma-glutamyl-meso-2,6-diaminopimelate | cytosol | - | k141_40_8 | -
AGMt2pp: GlcNAc-anhMurNAc transport in via proton symport (periplasm) | N-Acetyl-D-glucosamine(anhydrous)N-Acetylmuramic acid [periplasm] + H+ [periplasm] → N-Acetyl-D-glucosamine(anhydrous)N-Acetylmuramic acid [cytosol] + H+ [cytosol] | several | - | k141_28_168 | -
AGMH: N-Acetyl-D-glucosamine(anhydrous)N-Acetylmuramyl beta -1,4-N-acetylglucosaminidase | N-Acetyl-D-glucosamine(anhydrous)N-Acetylmuramic acid + H2O → N-Acetyl-D-glucosamine + 1,6-anhydrous-N-Acetylmuramate | cytosol | - | k141_27_70 | -
ACGAMK: N-acetylglucosamine kinase | N-Acetyl-D-glucosamine + ATP → N-Acetyl-D-glucosamine 6-phosphate + ADP + H+ | cytosol | 2.7.1.59 | - | -
ANHMK: 1,6-anhydrous-N-Acetylmuramate kinase | 1,6-anhydrous-N-Acetylmuramate + ATP + H2O → N-acetylmuramate 6-phosphate + ADP + H+ | cytosol | - | - | -
AGM4PCPpp: N-Acetyl-D-glucosamine(anhydrous)N-Acetylmuramyl-tetrapeptide L,D-carboxypeptidase (periplasmic) | N-Acetyl-D-glucosamine(anhydrous)N-Acetylmuramyl-tetrapeptide + H2O → D-Alanine + N-Acetyl-D-glucosamine(anhydrous)N-Acetylmuramyl-tripeptide | periplasm | - | k141_107_58 | -
AGM3PApp: N-Acetyl-D-glucosamine(anhydrous)N-Acetylmuramyl-tripeptide amidase (periplasm) | N-Acetyl-D-glucosamine(anhydrous)N-Acetylmuramyl-tripeptide + H2O → L-alanine-D-glutamate-meso-2,6-diaminoheptanedioate + N-Acetyl-D-glucosamine(anhydrous)N-Acetylmuramic acid | periplasm | - | k141_85_36 | -
AGM3Pt2pp: GlcNAc-anhMurNAc tripeptide transport in via proton symport (periplasm) | N-Acetyl-D-glucosamine(anhydrous)N-Acetylmuramyl-tripeptide [periplasm] + H+ [periplasm] → N-Acetyl-D-glucosamine(anhydrous)N-Acetylmuramyl-tripeptide [cytosol] + H+ [cytosol] | several | - | k141_28_168 | -
AGM3PA: N-Acetyl-D-glucosamine(anhydrous)N-Acetylmuramyl-tripeptide amidase | N-Acetyl-D-glucosamine(anhydrous)N-Acetylmuramyl-tripeptide + H2O → L-alanine-D-glutamate-meso-2,6-diaminoheptanedioate + N-Acetyl-D-glucosamine(anhydrous)N-Acetylmuramic acid | cytosol | - | k141_85_36 | -
AGM3PH: N-Acetyl-D-glucosamine(anhydrous)N-Acetylmuramyl-tripeptide beta -1,4-N-acetylglucosaminidase | N-Acetyl-D-glucosamine(anhydrous)N-Acetylmuramyl-tripeptide + H2O → N-Acetyl-D-glucosamine + 1,6-anhydrous-N-Acetylmuramyl-tripeptide | cytosol | - | k141_27_70 | -
AM3PA: Anhydrous-N-Acetylmuramyl-tripeptide amidase | 1,6-anhydrous-N-Acetylmuramyl-tripeptide + H2O → L-alanine-D-glutamate-meso-2,6-diaminoheptanedioate + 1,6-anhydrous-N-Acetylmuramate | cytosol | - | k141_85_36 | -
AGM4Pt2pp: GlcNAc-anhMurNAc tetrapeptide transport in via proton symport (periplasm) | N-Acetyl-D-glucosamine(anhydrous)N-Acetylmuramyl-tetrapeptide [periplasm] + H+ [periplasm] → N-Acetyl-D-glucosamine(anhydrous)N-Acetylmuramyl-tetrapeptide [cytosol] + H+ [cytosol] | several | - | k141_28_168 | -
AGM4PA: N-Acetyl-D-glucosamine(anhydrous)N-Acetylmuramyl-tetrapeptide amidase | N-Acetyl-D-glucosamine(anhydrous)N-Acetylmuramyl-tetrapeptide + H2O → L-alanine-D-glutamate-meso-2,6-diaminoheptanedioate-D-alanine + N-Acetyl-D-glucosamine(anhydrous)N-Acetylmuramic acid | cytosol | - | k141_85_36 | -
AGM4PCP: N-Acetyl-D-glucosamine(anhydrous)N-Acetylmuramyl-tetrapeptide L,D-carboxypeptidase | N-Acetyl-D-glucosamine(anhydrous)N-Acetylmuramyl-tetrapeptide + H2O → D-Alanine + N-Acetyl-D-glucosamine(anhydrous)N-Acetylmuramyl-tripeptide | cytosol | - | k141_40_8 | -
AGM4PH: N-Acetyl-D-glucosamine(anhydrous)N-Acetylmuramyl-tetrapeptide beta -1,4-N-acetylglucosaminidase | N-Acetyl-D-glucosamine(anhydrous)N-Acetylmuramyl-tetrapeptide + H2O → N-Acetyl-D-glucosamine + 1,6-anhydrous-N-Acetylmuramyl-tetrapeptide | cytosol | - | k141_27_70 | -
AM4PA: Anhydrous-N-Acetylmuramyl-tetrapeptide amidase | 1,6-anhydrous-N-Acetylmuramyl-tetrapeptide + H2O → L-alanine-D-glutamate-meso-2,6-diaminoheptanedioate-D-alanine + 1,6-anhydrous-N-Acetylmuramate | cytosol | - | k141_85_36 | -
AM4PCP: Anhydrous-N-Acetylmuramyl-tetrapeptide L,D-carboxypeptidase | 1,6-anhydrous-N-Acetylmuramyl-tetrapeptide + H2O → D-Alanine + 1,6-anhydrous-N-Acetylmuramyl-tripeptide | cytosol | - | k141_40_8 | -
MDDEP1pp: Murein D,D-endopeptidase (murein4px4p) (periplasm) | H2O + Two disacharide linked murein units, tetrapeptide corsslinked tetrapeptide (A2pm->D-ala) (middle of chain) → Two linked disacharide tetrapeptide murein units (uncrosslinked, middle of chain) | periplasm | - | k141_107_58 or k141_39_103 or k141_44_65 | -
MLTGY1pp: Murein lytic transglycosylase (murein4p4p) (periplasm) | Two linked disacharide tetrapeptide murein units (uncrosslinked, middle of chain) → 2 N-Acetyl-D-glucosamine(anhydrous)N-Acetylmuramyl-tetrapeptide | periplasm | - | k141_105_145 or k141_39_106 or k141_85_283 | -
MLDEP1pp: Murein L,D-endopeptidase (murein3px3p) (periplasm) | H2O + Two disacharide linked murein units, tripeptide crosslinked tripeptide (A2pm->A2pm) (middle of chain) → Two linked disacharide tripeptide murein units (uncrosslinked, middle of chain) | periplasm | - | k141_39_103 or k141_68_8 or k141_85_366 | -
MLTGY3pp: Murein lytic transglycosylase (murein3p3p) (periplasm) | Two linked disacharide tripeptide murein units (uncrosslinked, middle of chain) → 2 N-Acetyl-D-glucosamine(anhydrous)N-Acetylmuramyl-tripeptide | periplasm | - | k141_105_145 or k141_39_106 or k141_85_283 | -
MLDEP2pp: Murein L,D-endopeptidase (murein5px3p) (periplasm) | H2O + Two disacharide linked murein units, pentapeptide corsslinked tripeptide (A2pm->A2pm) (middle of chain) → Two linked disacharide pentapeptide and tripeptide murein units (uncrosslinked, middle of chain) | periplasm | - | k141_39_103 or k141_68_8 or k141_85_366 | -
MLTGY2pp: Murein lytic transglycosylase (murein4p3p) (periplasm) | Two linked disacharide tetrapeptide and tripeptide murein units (uncrosslinked, middle of chain) → N-Acetyl-D-glucosamine(anhydrous)N-Acetylmuramyl-tripeptide + N-Acetyl-D-glucosamine(anhydrous)N-Acetylmuramyl-tetrapeptide | periplasm | - | k141_105_145 or k141_39_106 or k141_85_283 | -

Genes: k141_97_129, k141_40_8, k141_107_58, k141_85_36, k141_27_70, k141_28_168, k141_27_144, k141_105_100, k141_39_122, k141_39_103, k141_44_65, k141_68_8, k141_85_366, k141_105_145, k141_39_106, k141_85_283, k141_28_56